target_model_temp_malcoa (kaist-sbml/gem): Cell Envelope Biosynthesis (part 3 of 3)
Organism: an organism or community that the file does not name
232 reactions and 86 genes.

165. 3-oxoacyl-[acyl-carrier-protein] reductase (n-C12:1) (3OAR121), EC 1.1.1.100
   H+ + NADPH + 3-oxo-cis-dodec-5-enoyl-[acyl-carrier protein] ⇌ NADP+ + (R)-3-hydroxy-cis-dodec-5-enoyl-[acyl-carrier protein]  (cytoplasm)
   Genes: SVEN_RS05880 or SVEN_RS07770 or SVEN_RS07105 or SVEN_RS04390 or SVEN_RS30945 or SVEN_RS29680 or SVEN_RS08140 or SVEN_RS07770 or SVEN_RS08135 or SVEN_RS07105 or SVEN_RS09815 or SVEN_RS04390 or SVEN_RS14785 or SVEN_RS30945 or SVEN_RS09090 or SVEN_RS10985 or SVEN_RS02390 or SVEN_RS29170 or SVEN_RS26830 or SVEN_RS30320 or SVEN_RS07245 or SVEN_RS29625 or SVEN_RS24335 or SVEN_RS20315 or SVEN_RS04390 or SVEN_RS10985 or SVEN_RS02390 or SVEN_RS30320

166. 3-hydroxyacyl-[acyl-carrier-protein] dehydratase (n-C12:1) (3HAD121), EC 4.2.1.61
   (R)-3-hydroxy-cis-dodec-5-enoyl-[acyl-carrier protein] → H2O + trans-3-cis-5-dodecenoyl-[acyl-carrier protein]  (cytoplasm)

167. enoyl-[acyl-carrier-protein] reductase (NADH) (n-C12:1) (EAR121x), EC 1.3.1.9
   trans-3-cis-5-dodecenoyl-[acyl-carrier protein] + H+ + NADH → NAD+ + cis-dodec-5-enoyl-[acyl-carrier protein] (n-C12:1)  (cytoplasm)
   Genes: SVEN_RS07100 or SVEN_RS30705

168. 3-oxoacyl-[acyl-carrier-protein] synthase (n-C14:1) (3OAS141), EC 2.3.1.41
   cis-dodec-5-enoyl-[acyl-carrier protein] (n-C12:1) + Malonyl-[acyl-carrier protein] + H+ → CO2 + acyl carrier protein + 3-oxo-cis-myristol-7-eoyl-[acyl-carrier protein]  (cytoplasm)
   Genes: SVEN_RS10855 or SVEN_RS30915 or SVEN_RS33660 or SVEN_RS30710 or SVEN_RS10855 or SVEN_RS33655 or SVEN_RS30915 or SVEN_RS29670 or SVEN_RS33660 or SVEN_RS29650 or SVEN_RS30710

169. 3-oxoacyl-[acyl-carrier-protein] reductase (n-C14:1) (3OAR141), EC 1.1.1.100
   NADPH + H+ + 3-oxo-cis-myristol-7-eoyl-[acyl-carrier protein] ⇌ NADP+ + (R)-3-hydroxy-cis-myristol-7-eoyl-[acyl-carrier protein]  (cytoplasm)
   Genes: SVEN_RS05880 or SVEN_RS07770 or SVEN_RS07105 or SVEN_RS04390 or SVEN_RS30945 or SVEN_RS29680 or SVEN_RS08140 or SVEN_RS07770 or SVEN_RS08135 or SVEN_RS07105 or SVEN_RS09815 or SVEN_RS04390 or SVEN_RS14785 or SVEN_RS30945 or SVEN_RS09090 or SVEN_RS10985 or SVEN_RS02390 or SVEN_RS29170 or SVEN_RS26830 or SVEN_RS30320 or SVEN_RS07245 or SVEN_RS29625 or SVEN_RS24335 or SVEN_RS20315 or SVEN_RS04390 or SVEN_RS10985 or SVEN_RS02390 or SVEN_RS30320

170. 3-hydroxyacyl-[acyl-carrier-protein] dehydratase (n-C14:1) (3HAD141), EC 4.2.1.61
   (R)-3-hydroxy-cis-myristol-7-eoyl-[acyl-carrier protein] → trans-3-cis-7-myristoleoyl-[acyl-carrier protein] + H2O  (cytoplasm)

171. enoyl-[acyl-carrier-protein] reductase (NADH) (n-C14:1) (EAR141x), EC 1.3.1.9
   trans-3-cis-7-myristoleoyl-[acyl-carrier protein] + H+ + NADH → cis-tetradec-7-enoyl-[acyl-carrier protein] (n-C14:1) + NAD+  (cytoplasm)
   Genes: SVEN_RS07100 or SVEN_RS30705

172. 3-oxoacyl-[acyl-carrier-protein] synthase (n-C16:1) (3OAS161), EC 2.3.1.41
   H+ + cis-tetradec-7-enoyl-[acyl-carrier protein] (n-C14:1) + Malonyl-[acyl-carrier protein] → CO2 + 3-oxo-cis-palm-9-eoyl-[acyl-carrier protein] + acyl carrier protein  (cytoplasm)
   Genes: SVEN_RS10855 or SVEN_RS30915 or SVEN_RS33660 or SVEN_RS30710 or SVEN_RS10855 or SVEN_RS33655 or SVEN_RS30915 or SVEN_RS29670 or SVEN_RS33660 or SVEN_RS29650 or SVEN_RS30710

173. 3-oxoacyl-[acyl-carrier-protein] reductase (n-C16:1) (3OAR161), EC 1.1.1.100
   NADPH + H+ + 3-oxo-cis-palm-9-eoyl-[acyl-carrier protein] ⇌ (R)-3-hydroxy-cis-palm-9-eoyl-[acyl-carrier protein] + NADP+  (cytoplasm)
   Genes: SVEN_RS05880 or SVEN_RS07770 or SVEN_RS07105 or SVEN_RS04390 or SVEN_RS30945 or SVEN_RS29680 or SVEN_RS08140 or SVEN_RS07770 or SVEN_RS08135 or SVEN_RS07105 or SVEN_RS09815 or SVEN_RS04390 or SVEN_RS14785 or SVEN_RS30945 or SVEN_RS09090 or SVEN_RS10985 or SVEN_RS02390 or SVEN_RS29170 or SVEN_RS26830 or SVEN_RS30320 or SVEN_RS07245 or SVEN_RS29625 or SVEN_RS24335 or SVEN_RS20315 or SVEN_RS04390 or SVEN_RS10985 or SVEN_RS02390 or SVEN_RS30320

174. 3-hydroxyacyl-[acyl-carrier-protein] dehydratase (n-C16:1) (3HAD161), EC 4.2.1.61
   (R)-3-hydroxy-cis-palm-9-eoyl-[acyl-carrier protein] → trans-3-cis-9-palmitoleoyl-[acyl-carrier protein] + H2O  (cytoplasm)

175. enoyl-[acyl-carrier-protein] reductase (NADH) (n-C16:1) (EAR161x), EC 1.3.1.9
   trans-3-cis-9-palmitoleoyl-[acyl-carrier protein] + H+ + NADH → NAD+ + cis-hexadec-9-enoyl-[acyl-carrier protein] (n-C16:1)  (cytoplasm)
   Genes: SVEN_RS07100 or SVEN_RS30705

176. 3-oxoacyl-[acyl-carrier-protein] synthase (n-C18:1) (3OAS181), EC 2.3.1.179
   H+ + Malonyl-[acyl-carrier protein] + cis-hexadec-9-enoyl-[acyl-carrier protein] (n-C16:1) → 3-oxo-cis-vacc-11-enoyl-[acyl-carrier protein] + acyl carrier protein + CO2  (cytoplasm)
   Genes: SVEN_RS10855 or SVEN_RS30915 or SVEN_RS33660 or SVEN_RS30710 or SVEN_RS10855 or SVEN_RS33655 or SVEN_RS30915 or SVEN_RS29670 or SVEN_RS33660 or SVEN_RS29650 or SVEN_RS30710

177. 3-oxoacyl-[acyl-carrier-protein] reductase (n-C18:1) (3OAR181), EC 1.1.1.100
   H+ + NADPH + 3-oxo-cis-vacc-11-enoyl-[acyl-carrier protein] ⇌ (R)-3-hydroxy-cis-vacc-11-enoyl-[acyl-carrier protein] + NADP+  (cytoplasm)
   Genes: SVEN_RS05880 or SVEN_RS07770 or SVEN_RS07105 or SVEN_RS04390 or SVEN_RS30945 or SVEN_RS29680 or SVEN_RS08140 or SVEN_RS07770 or SVEN_RS08135 or SVEN_RS07105 or SVEN_RS09815 or SVEN_RS04390 or SVEN_RS14785 or SVEN_RS30945 or SVEN_RS09090 or SVEN_RS10985 or SVEN_RS02390 or SVEN_RS29170 or SVEN_RS26830 or SVEN_RS30320 or SVEN_RS07245 or SVEN_RS29625 or SVEN_RS24335 or SVEN_RS20315 or SVEN_RS04390 or SVEN_RS10985 or SVEN_RS02390 or SVEN_RS30320

178. enoyl-[acyl-carrier-protein] reductase (NADPH) (n-C16:1) (EAR161y), EC 1.3.1.10
   trans-3-cis-9-palmitoleoyl-[acyl-carrier protein] + H+ + NADPH → NADP+ + cis-hexadec-9-enoyl-[acyl-carrier protein] (n-C16:1)  (cytoplasm)
   Genes: SVEN_RS07100 or SVEN_RS30705

179. enoyl-[acyl-carrier-protein] reductase (NADPH) (n-C14:1) (EAR141y), EC 1.3.1.10
   NADPH + H+ + trans-3-cis-7-myristoleoyl-[acyl-carrier protein] → NADP+ + cis-tetradec-7-enoyl-[acyl-carrier protein] (n-C14:1)  (cytoplasm)
   Genes: SVEN_RS07100 or SVEN_RS30705

180. enoyl-[acyl-carrier-protein] reductase (NADPH) (n-C12:1) (EAR121y), EC 1.3.1.10
   H+ + NADPH + trans-3-cis-5-dodecenoyl-[acyl-carrier protein] → NADP+ + cis-dodec-5-enoyl-[acyl-carrier protein] (n-C12:1)  (cytoplasm)
   Genes: SVEN_RS07100 or SVEN_RS30705

181. enoyl-[acyl-carrier-protein] reductase (NADPH) (n-C8:0) (EAR80y), EC 2.3.1.86
   NADPH + H+ + trans-Oct-2-enoyl-[acyl-carrier protein] → NADP+ + Octanoyl-ACP (n-C8:0ACP)  (cytoplasm)
   Genes: SVEN_RS07100 or SVEN_RS30705

182. enoyl-[acyl-carrier-protein] reductase (NADPH) (n-C6:0) (EAR60y), EC 2.3.1.86
   NADPH + H+ + trans-Hex-2-enoyl-[acyl-carrier protein] → NADP+ + Hexanoyl-ACP (n-C6:0ACP)  (cytoplasm)
   Genes: SVEN_RS07100 or SVEN_RS30705

183. enoyl-[acyl-carrier-protein] reductase (NADPH) (n-C4:0) (EAR40y), EC 2.3.1.86
   But-2-enoyl-[acyl-carrier protein] + H+ + NADPH → NADP+ + Butyryl-ACP (n-C4:0ACP)  (cytoplasm)
   Genes: SVEN_RS07100 or SVEN_RS30705

184. enoyl-[acyl-carrier-protein] reductase (NADH) (iso-C18:0) (EARi180x)
   trans-isooctadec-2-enoyl-[acyl-carrier protein] + H+ + NADH → NAD+ + Isooctadecanoyl-ACP (iso-C18:0ACP)  (cytoplasm)
   Genes: SVEN_RS07100 or SVEN_RS30705

185. enoyl-[acyl-carrier-protein] reductase (NADPH) (iso-C18:0) (EARi180y)
   NADPH + trans-isooctadec-2-enoyl-[acyl-carrier protein] + H+ → NADP+ + Isooctadecanoyl-ACP (iso-C18:0ACP)  (cytoplasm)
   Genes: SVEN_RS07100 or SVEN_RS30705

186. glucosamine-1-phosphate N-acetyltransferase (G1PACT), EC 2.3.1.157, 2.3.1.4
   D-Glucosamine 1-phosphate + Acetyl-CoA → H+ + N-Acetyl-D-glucosamine 1-phosphate + CoA  (cytoplasm)
   Genes: SVEN_RS14575

187. UDP-N-acetylglucosamine diphosphorylase (UAGDP), EC 2.7.7.23
   N-Acetyl-D-glucosamine 1-phosphate + UTP + H+ → Diphosphate + UDP-N-acetyl-D-glucosamine  (cytoplasm)
   Genes: SVEN_RS14575

188. UDP-N-acetylglucosamine 2-epimerase (UAG2E), EC 5.1.3.14
   UDP-N-acetyl-D-glucosamine ⇌ UDP-N-acetyl-D-mannosamine  (cytoplasm)

189. UDP-N-acetyl-D-mannosamine oxidoreductase (UACMAMO), EC 1.1.1.336
   UDP-N-acetyl-D-mannosamine + H2O + 2 NAD+ → UDP-N-acetyl-D-mannosaminouronate + 3 H+ + 2 NADH  (cytoplasm)
   Genes: SVEN_RS22130

190. UDP-N-acetylglucosamine 1-carboxyvinyltransferase (UAGCVT), EC 2.5.1.7
   UDP-N-acetyl-D-glucosamine + Phosphoenolpyruvate → UDP-N-acetyl-3-O-(1-carboxyvinyl)-D-glucosamine + Phosphate  (cytoplasm)
   Genes: SVEN_RS13390 or SVEN_RS28835

191. UDP-N-acetylenolpyruvoylglucosamine reductase (UAPGR), EC 1.3.1.98
   H+ + NADPH + UDP-N-acetyl-3-O-(1-carboxyvinyl)-D-glucosamine → NADP+ + UDP-N-acetylmuramate  (cytoplasm)
   Genes: SVEN_RS21505

192. UDP-N-acetylmuramoyl-L-alanine synthetase (UAMAS), EC 6.3.2.8
   UDP-N-acetylmuramate + L-Alanine + ATP → UDP-N-acetylmuramoyl-L-alanine + H+ + ADP + Phosphate  (cytoplasm)
   Genes: SVEN_RS29135

193. UDP-N-acetylmuramoyl-L-alanyl-D-glutamate synthetase (UAMAGS), EC 6.3.2.9
   UDP-N-acetylmuramoyl-L-alanine + ATP + D-Glutamate → H+ + UDP-N-acetylmuramoyl-L-alanyl-D-glutamate + Phosphate + ADP  (cytoplasm)
   Genes: SVEN_RS08555

194. UDP-N-acetylmuramoyl-L-alanyl-D-glutamyl-meso-2,6-diaminopimelate synthetase (UAAGDS), EC 6.3.2.13
   meso-2,6-Diaminoheptanedioate + UDP-N-acetylmuramoyl-L-alanyl-D-glutamate + ATP → UDP-N-acetylmuramoyl-L-alanyl-D-gamma-glutamyl-meso-2,6-diaminopimelate + ADP + H+ + Phosphate  (cytoplasm)
   Genes: SVEN_RS08570

195. UDP-N-acetylmuramoyl-L-alanyl-D-glutamyl-meso-2,6-diaminopimeloyl-D-alanyl-D-alanine synthetase (UGMDDS), EC 6.3.2.10
   UDP-N-acetylmuramoyl-L-alanyl-D-gamma-glutamyl-meso-2,6-diaminopimelate + ATP + D-Alanyl-D-alanine → Phosphate + H+ + ADP + UDP-N-acetylmuramoyl-L-alanyl-D-glutamyl-meso-2,6-diaminopimeloyl-D-alanyl-D-alanine  (cytoplasm)
   Genes: SVEN_RS00400 or SVEN_RS08565

196. phospho-N-acetylmuramoyl-pentapeptide-transferase (meso-2,6-diaminopimelate) (PAPPT3), EC 2.7.8.13
   Undecaprenyl phosphate + UDP-N-acetylmuramoyl-L-alanyl-D-glutamyl-meso-2,6-diaminopimeloyl-D-alanyl-D-alanine → Undecaprenyl-diphospho-N-acetylmuramoyl-L-alanyl-D-glutamyl-meso-2,6-diaminopimeloyl-D-alanyl-D-alanine + UMP  (cytoplasm)
   Genes: SVEN_RS08560

197. UDP-N-acetylglucosamine-N-acetylmuramyl-(pentapeptide)pyrophosphoryl-undecaprenol N-acetylglucosamine transferase (UAGPT3), EC 2.4.1.227
   UDP-N-acetyl-D-glucosamine + Undecaprenyl-diphospho-N-acetylmuramoyl-L-alanyl-D-glutamyl-meso-2,6-diaminopimeloyl-D-alanyl-D-alanine → Undecaprenyl-diphospho-N-acetylmuramoyl-(N-acetylglucosamine)-L-ala-D-glu-meso-2,6-diaminopimeloyl-D-ala-D-ala + H+ + UDP  (cytoplasm)
   Genes: SVEN_RS08545

198. UTP-glucose-1-phosphate uridylyltransferase (irreversible) (GALUi), EC 2.7.7.64, 2.7.7.9
   UTP + D-Glucose 1-phosphate + H+ → Diphosphate + UDPglucose  (cytoplasm)
   Genes: SVEN_RS14975

199. UDPglucose 6-dehydrogenase (UDPGD), EC 1.1.1.22
   H2O + 2 NAD+ + UDPglucose → UDP-D-glucuronate + 3 H+ + 2 NADH  (cytoplasm)
   Genes: SVEN_RS35645 or SVEN_RS13790

200. glutamine-fructose-6-phosphate transaminase (GF6PTA), EC 2.6.1.16
   L-Glutamine + D-Fructose 6-phosphate → D-Glucosamine 6-phosphate + L-Glutamate  (cytoplasm)
   Genes: SVEN_RS21940 or SVEN_RS12680

201. phosphoglucosamine mutase (PGAMT), EC 5.4.2.10
   D-Glucosamine 1-phosphate ⇌ D-Glucosamine 6-phosphate  (cytoplasm)
   Genes: SVEN_RS21920

202. glutamate racemase (GLUR), EC 5.1.1.3
   D-Glutamate ⇌ L-Glutamate  (cytoplasm)
   Genes: SVEN_RS03270

203. myo-inositol 1-phosphatase (MI1PP), EC 3.1.3.25
   1D-myo-Inositol 1-phosphate + H2O → Phosphate + myo-Inositol  (cytoplasm)
   Genes: SVEN_RS27470

204. dTDPglucose 4,6-dehydratase (TDPGDH), EC 4.2.1.46
   dTDPglucose → dTDP-4-dehydro-6-deoxy-D-glucose + H2O  (cytoplasm)
   Genes: SVEN_RS29755

205. dTDP-4-dehydrorhamnose 3,5-epimerase (TDPDRE), EC 5.1.3.13
   dTDP-4-dehydro-6-deoxy-D-glucose → dTDP-4-dehydro-6-deoxy-L-mannose  (cytoplasm)
   Genes: SVEN_RS35555

206. dTDP-4-dehydrorhamnose reductase (TDPDRR), EC 1.1.1.133
   NADPH + dTDP-4-dehydro-6-deoxy-L-mannose + H+ → NADP+ + dTDP-L-rhamnose  (cytoplasm)
   Genes: SVEN_RS27720

207. undecaprenyl-diphosphatase (UDCPDP)
   Undecaprenyl diphosphate + H2O → Undecaprenyl phosphate + Phosphate + H+  (cytoplasm)
   Genes: SVEN_RS04325

208. D-alanine-D-alanine ligase (ALAALA)
   2 D-Alanine + ATP → ADP + Phosphate + H+ + D-Alanyl-D-alanine  (cytoplasm)
   Genes: SVEN_RS26070

209. D-alanine-D-alanine dipeptidase (ALAALAD), EC 3.4.13.22
   D-Alanyl-D-alanine + H2O → 2 D-Alanine  (cytoplasm)
   Genes: SVEN_RS04785

210. D-alanine-D-lactate ligase (ALALAC)
   ATP + D-Alanine + D-Lactate → ADP + D-Alanyl-D-lactate + H+ + Phosphate  (cytoplasm)
   Genes: SVEN_RS26070

211. fatty-acid-CoA thioesterase (decanoate) (FACOAE100), EC 3.1.2.2
   Decanoyl-CoA (n-C10:0CoA) + H2O → Decanoate (n-C10:0) + CoA + H+  (cytoplasm)
   Genes: SVEN_RS03835 or SVEN_RS12605

212. fatty-acid-CoA ligase (decanoate) (FACOAL100)
   ATP + Decanoate (n-C10:0) + CoA → AMP + Diphosphate + Decanoyl-CoA (n-C10:0CoA)  (cytoplasm)
   Genes: SVEN_RS20825 or SVEN_RS20980 or SVEN_RS01395 or SVEN_RS33550 or SVEN_RS00800 or SVEN_RS10960 or SVEN_RS28805 or SVEN_RS33545 or SVEN_RS15155 or SVEN_RS18590 or SVEN_RS02325 or SVEN_RS30145 or SVEN_RS01440 or SVEN_RS04240 or SVEN_RS02440 or SVEN_RS30675 or SVEN_RS15325 or SVEN_RS35770 or SVEN_RS01335 or SVEN_RS15395 or SVEN_RS31505 or SVEN_RS11505 or SVEN_RS08805 or SVEN_RS15395 or SVEN_RS31505 or SVEN_RS11505 or SVEN_RS08805 or SVEN_RS20825 or SVEN_RS01395 or SVEN_RS00800 or SVEN_RS33545 or SVEN_RS25440 or SVEN_RS30145 or SVEN_RS01440 or SVEN_RS04240 or SVEN_RS30675 or SVEN_RS15325 or SVEN_RS35770 or SVEN_RS20825 or SVEN_RS20980 or SVEN_RS01395 or SVEN_RS33550 or SVEN_RS10960 or SVEN_RS28805 or SVEN_RS33545 or SVEN_RS30145 or SVEN_RS04240 or SVEN_RS16485 or SVEN_RS30675 or SVEN_RS15325 or SVEN_RS30140 or SVEN_RS35770 or SVEN_RS20825 or SVEN_RS20980 or SVEN_RS01395 or SVEN_RS33550 or SVEN_RS00800 or SVEN_RS10960 or SVEN_RS28805 or SVEN_RS33545 or SVEN_RS15155 or SVEN_RS18590 or SVEN_RS02325 or SVEN_RS30145 or SVEN_RS01440 or SVEN_RS04240 or SVEN_RS30675 or SVEN_RS15325 or SVEN_RS30140 or SVEN_RS35770

213. fatty-acid-CoA thioesterase (dodecanoate) (FACOAE120), EC 3.1.2.2
   H2O + Dodecanoyl-CoA (n-C12:0CoA) → Dodecanoate (n-C12:0) + H+ + CoA  (cytoplasm)
   Genes: SVEN_RS03835 or SVEN_RS12605

214. fatty-acid-CoA ligase (dodecanoate) (FACOAL120)
   ATP + Dodecanoate (n-C12:0) + CoA → Diphosphate + AMP + Dodecanoyl-CoA (n-C12:0CoA)  (cytoplasm)
   Genes: SVEN_RS20825 or SVEN_RS20980 or SVEN_RS01395 or SVEN_RS33550 or SVEN_RS00800 or SVEN_RS10960 or SVEN_RS28805 or SVEN_RS33545 or SVEN_RS15155 or SVEN_RS18590 or SVEN_RS02325 or SVEN_RS30145 or SVEN_RS01440 or SVEN_RS04240 or SVEN_RS02440 or SVEN_RS30675 or SVEN_RS15325 or SVEN_RS35770 or SVEN_RS01335 or SVEN_RS15395 or SVEN_RS31505 or SVEN_RS11505 or SVEN_RS08805 or SVEN_RS15395 or SVEN_RS31505 or SVEN_RS11505 or SVEN_RS08805 or SVEN_RS20825 or SVEN_RS01395 or SVEN_RS00800 or SVEN_RS33545 or SVEN_RS25440 or SVEN_RS30145 or SVEN_RS01440 or SVEN_RS04240 or SVEN_RS30675 or SVEN_RS15325 or SVEN_RS35770 or SVEN_RS20825 or SVEN_RS20980 or SVEN_RS01395 or SVEN_RS33550 or SVEN_RS10960 or SVEN_RS28805 or SVEN_RS33545 or SVEN_RS30145 or SVEN_RS04240 or SVEN_RS16485 or SVEN_RS30675 or SVEN_RS15325 or SVEN_RS30140 or SVEN_RS35770 or SVEN_RS20825 or SVEN_RS20980 or SVEN_RS01395 or SVEN_RS33550 or SVEN_RS00800 or SVEN_RS10960 or SVEN_RS28805 or SVEN_RS33545 or SVEN_RS15155 or SVEN_RS18590 or SVEN_RS02325 or SVEN_RS30145 or SVEN_RS01440 or SVEN_RS04240 or SVEN_RS30675 or SVEN_RS15325 or SVEN_RS30140 or SVEN_RS35770

215. fatty-acid-CoA thioesterase (tetradecanoate) (FACOAE140), EC 3.1.2.2
   Tetradecanoyl-CoA (n-C14:0CoA) + H2O → H+ + tetradecanoate (n-C14:0) + CoA  (cytoplasm)
   Genes: SVEN_RS03835 or SVEN_RS12605

216. fatty-acid-CoA ligase (tetradecanoate) (FACOAL140)
   ATP + CoA + tetradecanoate (n-C14:0) → Tetradecanoyl-CoA (n-C14:0CoA) + Diphosphate + AMP  (cytoplasm)
   Genes: SVEN_RS20825 or SVEN_RS20980 or SVEN_RS01395 or SVEN_RS33550 or SVEN_RS00800 or SVEN_RS10960 or SVEN_RS28805 or SVEN_RS33545 or SVEN_RS15155 or SVEN_RS18590 or SVEN_RS02325 or SVEN_RS30145 or SVEN_RS01440 or SVEN_RS04240 or SVEN_RS02440 or SVEN_RS30675 or SVEN_RS15325 or SVEN_RS35770 or SVEN_RS01335 or SVEN_RS15395 or SVEN_RS31505 or SVEN_RS11505 or SVEN_RS08805 or SVEN_RS15395 or SVEN_RS31505 or SVEN_RS11505 or SVEN_RS08805 or SVEN_RS20825 or SVEN_RS01395 or SVEN_RS00800 or SVEN_RS33545 or SVEN_RS25440 or SVEN_RS30145 or SVEN_RS01440 or SVEN_RS04240 or SVEN_RS30675 or SVEN_RS15325 or SVEN_RS35770 or SVEN_RS20825 or SVEN_RS20980 or SVEN_RS01395 or SVEN_RS33550 or SVEN_RS10960 or SVEN_RS28805 or SVEN_RS33545 or SVEN_RS30145 or SVEN_RS04240 or SVEN_RS16485 or SVEN_RS30675 or SVEN_RS15325 or SVEN_RS30140 or SVEN_RS35770 or SVEN_RS20825 or SVEN_RS20980 or SVEN_RS01395 or SVEN_RS33550 or SVEN_RS00800 or SVEN_RS10960 or SVEN_RS28805 or SVEN_RS33545 or SVEN_RS15155 or SVEN_RS18590 or SVEN_RS02325 or SVEN_RS30145 or SVEN_RS01440 or SVEN_RS04240 or SVEN_RS30675 or SVEN_RS15325 or SVEN_RS30140 or SVEN_RS35770

217. fatty-acid-CoA thioesterase (tetradecenoate) (FACOAE141)
   Tetradecenoyl-CoA (n-C14:1CoA) + H2O → tetradecenoate (n-C14:1) + H+ + CoA  (cytoplasm)
   Genes: SVEN_RS03835 or SVEN_RS12605

218. fatty-acid-CoA ligase (tetradecenoate) (FACOAL141), EC 6.2.1.3
   ATP + tetradecenoate (n-C14:1) + CoA → AMP + Tetradecenoyl-CoA (n-C14:1CoA) + Diphosphate  (cytoplasm)
   Genes: SVEN_RS20825 or SVEN_RS20980 or SVEN_RS01395 or SVEN_RS33550 or SVEN_RS00800 or SVEN_RS10960 or SVEN_RS28805 or SVEN_RS33545 or SVEN_RS15155 or SVEN_RS18590 or SVEN_RS02325 or SVEN_RS30145 or SVEN_RS01440 or SVEN_RS04240 or SVEN_RS02440 or SVEN_RS30675 or SVEN_RS15325 or SVEN_RS35770 or SVEN_RS01335 or SVEN_RS15395 or SVEN_RS31505 or SVEN_RS11505 or SVEN_RS08805 or SVEN_RS15395 or SVEN_RS31505 or SVEN_RS11505 or SVEN_RS08805 or SVEN_RS20825 or SVEN_RS01395 or SVEN_RS00800 or SVEN_RS33545 or SVEN_RS25440 or SVEN_RS30145 or SVEN_RS01440 or SVEN_RS04240 or SVEN_RS30675 or SVEN_RS15325 or SVEN_RS35770 or SVEN_RS20825 or SVEN_RS20980 or SVEN_RS01395 or SVEN_RS33550 or SVEN_RS10960 or SVEN_RS28805 or SVEN_RS33545 or SVEN_RS30145 or SVEN_RS04240 or SVEN_RS16485 or SVEN_RS30675 or SVEN_RS15325 or SVEN_RS30140 or SVEN_RS35770 or SVEN_RS20825 or SVEN_RS20980 or SVEN_RS01395 or SVEN_RS33550 or SVEN_RS00800 or SVEN_RS10960 or SVEN_RS28805 or SVEN_RS33545 or SVEN_RS15155 or SVEN_RS18590 or SVEN_RS02325 or SVEN_RS30145 or SVEN_RS01440 or SVEN_RS04240 or SVEN_RS30675 or SVEN_RS15325 or SVEN_RS30140 or SVEN_RS35770

219. fatty-acid-CoA thioesterase (hexadecanoate) (FACOAE160), EC 3.1.2.2, 3.1.2.22
   H2O + Palmitoyl-CoA (n-C16:0CoA) → Hexadecanoate (n-C16:0) + CoA + H+  (cytoplasm)
   Genes: SVEN_RS03835 or SVEN_RS12605

220. fatty-acid-CoA ligase (hexadecanoate) (FACOAL160), EC 6.2.1.3
   CoA + Hexadecanoate (n-C16:0) + ATP → AMP + Diphosphate + Palmitoyl-CoA (n-C16:0CoA)  (cytoplasm)
   Genes: SVEN_RS20825 or SVEN_RS20980 or SVEN_RS01395 or SVEN_RS33550 or SVEN_RS00800 or SVEN_RS10960 or SVEN_RS28805 or SVEN_RS33545 or SVEN_RS15155 or SVEN_RS18590 or SVEN_RS02325 or SVEN_RS30145 or SVEN_RS01440 or SVEN_RS04240 or SVEN_RS02440 or SVEN_RS30675 or SVEN_RS15325 or SVEN_RS35770 or SVEN_RS01335 or SVEN_RS15395 or SVEN_RS31505 or SVEN_RS11505 or SVEN_RS08805 or SVEN_RS15395 or SVEN_RS31505 or SVEN_RS11505 or SVEN_RS08805 or SVEN_RS20825 or SVEN_RS01395 or SVEN_RS00800 or SVEN_RS33545 or SVEN_RS25440 or SVEN_RS30145 or SVEN_RS01440 or SVEN_RS04240 or SVEN_RS30675 or SVEN_RS15325 or SVEN_RS35770 or SVEN_RS20825 or SVEN_RS20980 or SVEN_RS01395 or SVEN_RS33550 or SVEN_RS10960 or SVEN_RS28805 or SVEN_RS33545 or SVEN_RS30145 or SVEN_RS04240 or SVEN_RS16485 or SVEN_RS30675 or SVEN_RS15325 or SVEN_RS30140 or SVEN_RS35770 or SVEN_RS20825 or SVEN_RS20980 or SVEN_RS01395 or SVEN_RS33550 or SVEN_RS00800 or SVEN_RS10960 or SVEN_RS28805 or SVEN_RS33545 or SVEN_RS15155 or SVEN_RS18590 or SVEN_RS02325 or SVEN_RS30145 or SVEN_RS01440 or SVEN_RS04240 or SVEN_RS30675 or SVEN_RS15325 or SVEN_RS30140 or SVEN_RS35770

221. fatty-acid-CoA thioesterase (hexadecenoate) (FACOAE161)
   H2O + Hexadecenoyl-CoA (n-C16:1CoA) → H+ + CoA + Hexadecenoate (n-C16:1)  (cytoplasm)
   Genes: SVEN_RS03835 or SVEN_RS12605

222. fatty-acid-CoA ligase (hexadecenoate) (FACOAL161)
   ATP + Hexadecenoate (n-C16:1) + CoA → AMP + Hexadecenoyl-CoA (n-C16:1CoA) + Diphosphate  (cytoplasm)
   Genes: SVEN_RS20825 or SVEN_RS20980 or SVEN_RS01395 or SVEN_RS33550 or SVEN_RS00800 or SVEN_RS10960 or SVEN_RS28805 or SVEN_RS33545 or SVEN_RS15155 or SVEN_RS18590 or SVEN_RS02325 or SVEN_RS30145 or SVEN_RS01440 or SVEN_RS04240 or SVEN_RS02440 or SVEN_RS30675 or SVEN_RS15325 or SVEN_RS35770 or SVEN_RS01335 or SVEN_RS15395 or SVEN_RS31505 or SVEN_RS11505 or SVEN_RS08805 or SVEN_RS15395 or SVEN_RS31505 or SVEN_RS11505 or SVEN_RS08805 or SVEN_RS20825 or SVEN_RS01395 or SVEN_RS00800 or SVEN_RS33545 or SVEN_RS25440 or SVEN_RS30145 or SVEN_RS01440 or SVEN_RS04240 or SVEN_RS30675 or SVEN_RS15325 or SVEN_RS35770 or SVEN_RS20825 or SVEN_RS20980 or SVEN_RS01395 or SVEN_RS33550 or SVEN_RS10960 or SVEN_RS28805 or SVEN_RS33545 or SVEN_RS30145 or SVEN_RS04240 or SVEN_RS16485 or SVEN_RS30675 or SVEN_RS15325 or SVEN_RS30140 or SVEN_RS35770 or SVEN_RS20825 or SVEN_RS20980 or SVEN_RS01395 or SVEN_RS33550 or SVEN_RS00800 or SVEN_RS10960 or SVEN_RS28805 or SVEN_RS33545 or SVEN_RS15155 or SVEN_RS18590 or SVEN_RS02325 or SVEN_RS30145 or SVEN_RS01440 or SVEN_RS04240 or SVEN_RS30675 or SVEN_RS15325 or SVEN_RS30140 or SVEN_RS35770

223. fatty-acid-CoA thioesterase (octadecanoate) (FACOAE180), EC 3.1.2.2
   Stearoyl-CoA (n-C18:0CoA) + H2O → CoA + H+ + octadecanoate (n-C18:0)  (cytoplasm)
   Genes: SVEN_RS03835 or SVEN_RS12605

224. fatty-acid-CoA ligase (octadecanoate) (FACOAL180), EC 6.2.1.3
   ATP + octadecanoate (n-C18:0) + CoA → Stearoyl-CoA (n-C18:0CoA) + AMP + Diphosphate  (cytoplasm)
   Genes: SVEN_RS20825 or SVEN_RS20980 or SVEN_RS01395 or SVEN_RS33550 or SVEN_RS00800 or SVEN_RS10960 or SVEN_RS28805 or SVEN_RS33545 or SVEN_RS15155 or SVEN_RS18590 or SVEN_RS02325 or SVEN_RS30145 or SVEN_RS01440 or SVEN_RS04240 or SVEN_RS02440 or SVEN_RS30675 or SVEN_RS15325 or SVEN_RS35770 or SVEN_RS01335 or SVEN_RS15395 or SVEN_RS31505 or SVEN_RS11505 or SVEN_RS08805 or SVEN_RS15395 or SVEN_RS31505 or SVEN_RS11505 or SVEN_RS08805 or SVEN_RS20825 or SVEN_RS01395 or SVEN_RS00800 or SVEN_RS33545 or SVEN_RS25440 or SVEN_RS30145 or SVEN_RS01440 or SVEN_RS04240 or SVEN_RS30675 or SVEN_RS15325 or SVEN_RS35770 or SVEN_RS20825 or SVEN_RS20980 or SVEN_RS01395 or SVEN_RS33550 or SVEN_RS10960 or SVEN_RS28805 or SVEN_RS33545 or SVEN_RS30145 or SVEN_RS04240 or SVEN_RS16485 or SVEN_RS30675 or SVEN_RS15325 or SVEN_RS30140 or SVEN_RS35770 or SVEN_RS20825 or SVEN_RS20980 or SVEN_RS01395 or SVEN_RS33550 or SVEN_RS00800 or SVEN_RS10960 or SVEN_RS28805 or SVEN_RS33545 or SVEN_RS15155 or SVEN_RS18590 or SVEN_RS02325 or SVEN_RS30145 or SVEN_RS01440 or SVEN_RS04240 or SVEN_RS30675 or SVEN_RS15325 or SVEN_RS30140 or SVEN_RS35770

225. fatty-acid-CoA thioesterase (octadecenoate) (FACOAE181)
   Octadecenoyl-CoA (n-C18:1CoA) + H2O → CoA + octadecenoate (n-C18:1) + H+  (cytoplasm)
   Genes: SVEN_RS03835 or SVEN_RS12605

226. fatty-acid-CoA ligase (octadecenoate) (FACOAL181)
   ATP + CoA + octadecenoate (n-C18:1) → AMP + Diphosphate + Octadecenoyl-CoA (n-C18:1CoA)  (cytoplasm)
   Genes: SVEN_RS20825 or SVEN_RS20980 or SVEN_RS01395 or SVEN_RS33550 or SVEN_RS00800 or SVEN_RS10960 or SVEN_RS28805 or SVEN_RS33545 or SVEN_RS15155 or SVEN_RS18590 or SVEN_RS02325 or SVEN_RS30145 or SVEN_RS01440 or SVEN_RS04240 or SVEN_RS02440 or SVEN_RS30675 or SVEN_RS15325 or SVEN_RS35770 or SVEN_RS01335 or SVEN_RS15395 or SVEN_RS31505 or SVEN_RS11505 or SVEN_RS08805 or SVEN_RS15395 or SVEN_RS31505 or SVEN_RS11505 or SVEN_RS08805 or SVEN_RS20825 or SVEN_RS01395 or SVEN_RS00800 or SVEN_RS33545 or SVEN_RS25440 or SVEN_RS30145 or SVEN_RS01440 or SVEN_RS04240 or SVEN_RS30675 or SVEN_RS15325 or SVEN_RS35770 or SVEN_RS20825 or SVEN_RS20980 or SVEN_RS01395 or SVEN_RS33550 or SVEN_RS10960 or SVEN_RS28805 or SVEN_RS33545 or SVEN_RS30145 or SVEN_RS04240 or SVEN_RS16485 or SVEN_RS30675 or SVEN_RS15325 or SVEN_RS30140 or SVEN_RS35770 or SVEN_RS20825 or SVEN_RS20980 or SVEN_RS01395 or SVEN_RS33550 or SVEN_RS00800 or SVEN_RS10960 or SVEN_RS28805 or SVEN_RS33545 or SVEN_RS15155 or SVEN_RS18590 or SVEN_RS02325 or SVEN_RS30145 or SVEN_RS01440 or SVEN_RS04240 or SVEN_RS30675 or SVEN_RS15325 or SVEN_RS30140 or SVEN_RS35770

227. fatty-acid-CoA thioesterase (hexanoate) (FACOAE60)
   H2O + Hexanoyl-CoA (n-C6:0CoA) → H+ + CoA + Hexanoate (n-C6:0)  (cytoplasm)
   Genes: SVEN_RS03835 or SVEN_RS12605

228. fatty-acid-CoA ligase (hexanoate) (FACOAL60)
   Hexanoate (n-C6:0) + CoA + ATP → AMP + Diphosphate + Hexanoyl-CoA (n-C6:0CoA)  (cytoplasm)
   Genes: SVEN_RS20825 or SVEN_RS20980 or SVEN_RS01395 or SVEN_RS33550 or SVEN_RS00800 or SVEN_RS10960 or SVEN_RS28805 or SVEN_RS33545 or SVEN_RS15155 or SVEN_RS18590 or SVEN_RS02325 or SVEN_RS30145 or SVEN_RS01440 or SVEN_RS04240 or SVEN_RS02440 or SVEN_RS30675 or SVEN_RS15325 or SVEN_RS35770 or SVEN_RS01335 or SVEN_RS15395 or SVEN_RS31505 or SVEN_RS11505 or SVEN_RS08805 or SVEN_RS15395 or SVEN_RS31505 or SVEN_RS11505 or SVEN_RS08805 or SVEN_RS20825 or SVEN_RS01395 or SVEN_RS00800 or SVEN_RS33545 or SVEN_RS25440 or SVEN_RS30145 or SVEN_RS01440 or SVEN_RS04240 or SVEN_RS30675 or SVEN_RS15325 or SVEN_RS35770 or SVEN_RS20825 or SVEN_RS20980 or SVEN_RS01395 or SVEN_RS33550 or SVEN_RS10960 or SVEN_RS28805 or SVEN_RS33545 or SVEN_RS30145 or SVEN_RS04240 or SVEN_RS16485 or SVEN_RS30675 or SVEN_RS15325 or SVEN_RS30140 or SVEN_RS35770 or SVEN_RS20825 or SVEN_RS20980 or SVEN_RS01395 or SVEN_RS33550 or SVEN_RS00800 or SVEN_RS10960 or SVEN_RS28805 or SVEN_RS33545 or SVEN_RS15155 or SVEN_RS18590 or SVEN_RS02325 or SVEN_RS30145 or SVEN_RS01440 or SVEN_RS04240 or SVEN_RS30675 or SVEN_RS15325 or SVEN_RS30140 or SVEN_RS35770

229. fatty-acid-CoA thioesterase (octanoate) (FACOAE80)
   H2O + Octanoyl-CoA (n-C8:0CoA) → octanoate (n-C8:0) + CoA + H+  (cytoplasm)
   Genes: SVEN_RS03835 or SVEN_RS12605

230. fatty-acid-CoA ligase (octanoate) (FACOAL80), EC 6.2.1.3
   ATP + CoA + octanoate (n-C8:0) → Octanoyl-CoA (n-C8:0CoA) + Diphosphate + AMP  (cytoplasm)
   Genes: SVEN_RS20825 or SVEN_RS20980 or SVEN_RS01395 or SVEN_RS33550 or SVEN_RS00800 or SVEN_RS10960 or SVEN_RS28805 or SVEN_RS33545 or SVEN_RS15155 or SVEN_RS18590 or SVEN_RS02325 or SVEN_RS30145 or SVEN_RS01440 or SVEN_RS04240 or SVEN_RS02440 or SVEN_RS30675 or SVEN_RS15325 or SVEN_RS35770 or SVEN_RS01335 or SVEN_RS15395 or SVEN_RS31505 or SVEN_RS11505 or SVEN_RS08805 or SVEN_RS15395 or SVEN_RS31505 or SVEN_RS11505 or SVEN_RS08805 or SVEN_RS20825 or SVEN_RS01395 or SVEN_RS00800 or SVEN_RS33545 or SVEN_RS25440 or SVEN_RS30145 or SVEN_RS01440 or SVEN_RS04240 or SVEN_RS30675 or SVEN_RS15325 or SVEN_RS35770 or SVEN_RS20825 or SVEN_RS20980 or SVEN_RS01395 or SVEN_RS33550 or SVEN_RS10960 or SVEN_RS28805 or SVEN_RS33545 or SVEN_RS30145 or SVEN_RS04240 or SVEN_RS16485 or SVEN_RS30675 or SVEN_RS15325 or SVEN_RS30140 or SVEN_RS35770 or SVEN_RS20825 or SVEN_RS20980 or SVEN_RS01395 or SVEN_RS33550 or SVEN_RS00800 or SVEN_RS10960 or SVEN_RS28805 or SVEN_RS33545 or SVEN_RS15155 or SVEN_RS18590 or SVEN_RS02325 or SVEN_RS30145 or SVEN_RS01440 or SVEN_RS04240 or SVEN_RS30675 or SVEN_RS15325 or SVEN_RS30140 or SVEN_RS35770

231. GDP-mannose phyrophosphatase (GDPMNP), EC 3.6.1.-, 3.6.1.21
   GDP-D-mannose + H2O → 2 H+ + D-Mannose 1-phosphate + GMP  (cytoplasm)
   Genes: SVEN_RS32445

232. mannose-1-phosphate guanylyltransferase (MAN1PT), EC 2.7.7.13
   D-Mannose 1-phosphate + GTP + H+ → Diphosphate + GDP-D-mannose  (cytoplasm)
   Genes: SVEN_RS13735 or SVEN_RS04715